Pathway: Sulfur metabolism - Bifidobacterium breve NCFB 2258
KEGG pathway bbrn00920
Organism: Bifidobacterium breve NCFB 2258 (Prokaryotes > Bacteria > Actinomycetota > Bifidobacterium)
The steps and any description are KEGG's general ones. This genome's genes are matched to them by orthology.
Class: Metabolism > Energy metabolism

[Reactions]
O-Succinyl-L-homoserine + Hydrogen sulfide => Succinate + L-Homocysteine. O-Succinyl-L-homoserine + Hydrogen sulfide <=> L-Homocysteine + Succinate (R01288, EC 2.5.1.48). Catalysed by cystathionine gamma-synthase: B2258_0491.
L-Homoserine => O-Succinyl-L-homoserine. Succinyl-CoA + L-Homoserine <=> CoA + O-Succinyl-L-homoserine (R01777, EC 2.3.1.46). Catalysed by homoserine O-succinyltransferase/O-acetyltransferase: B2258_0284.
